THRBIOSYN-GS in an organism or community that the file does not name
Subsystem of filtered-Reactions.tbl (DriesClose/Validation-PaRMMoSaHN), a genome-scale metabolic model of an organism or community that the file does not name. It holds 4 reactions and 4 genes.

- H+ + NADH + L-Aspartate4-semialdehyde -> NAD + L-Homoserine in the cytosol. L-Homoserine:NAD+ oxidoreductase (EC 1.1.1.3), encoded by HFBJIN_08400.
- ATP + L-Homoserine -> H+ + ADP + O-Phospho-L-homoserine in the cytosol. ATP:L-homoserine O-phosphotransferase (EC 2.7.1.39), encoded by HFBJIN_07225.
- H+ + NADPH + L-Aspartate4-semialdehyde -> NADP + L-Homoserine in the cytosol. L-Homoserine:NADP+ oxidoreductase (EC 1.1.1.3), encoded by HFBJIN_08400.
- Phosphate + NADP + L-Aspartate4-semialdehyde <-> H+ + NADPH + 4-Phospho-L-aspartate in the cytosol. L-Aspartate-4-semialdehyde:NADP+ oxidoreductase (phosphorylating) (EC 1.2.1.11), encoded by HFBJIN_02905 or HFBJIN_09285.

Genes: HFBJIN_07225, HFBJIN_08400, HFBJIN_02905, HFBJIN_09285